Reactions with no subsystem in Pseudomonas aeruginosa 18A
Subsystem of AGORA2 Pseudomonas aeruginosa 18A, a genome-scale metabolic model of Pseudomonas aeruginosa 18A, version 2.01. It holds 7 reactions and 5 genes.

- trans-Cinnamate + H+ + NADPH + O2 → trans-4-coumarate + H2O + NADP+ in the cytoplasm. trans-cinnamate,NADPH:oxygen oxidoreductase (4-hydroxylating), encoded by WP_003104713.1.
- Ephedrine + NAD+ ⇌ 2 H+ + NADH + (R)-2-Methylimino-1-phenylpropan-1-ol in the cytoplasm. (-)-Ephedrine:NAD+ 2-oxidoreductase, encoded by PA18A_RS17635.
- timnodonic acid C20:5, n-3 ⇌ (5Z,7E,9E,14Z,17Z)-Eicosapentaenoate in the cytoplasm. (5Z,8Z,11Z,14Z,17Z)-eicosapentaenoate delta8,11-delta7,9-isomerase, encoded by WP_003117652.1.
- NADP+ + L-serine ⇌ 2-Aminomalonate semialdehyde + H+ + NADPH in the cytoplasm. L-serine dehydrogenase (EC 1.1.1.276), encoded by WP_014603152.1.
- NAD+ + L-proline ⇌ 1-pyrroline-2-carboxylate + 2 H+ + NADH in the cytoplasm. Delta 1-pyrroline-2-carboxylate reductase, reversible, encoded by 1286151.3.2035.peg.
- Cinnamoyl-CoA + NADPH + O2 → 4-coumaroyl-CoA(4-) + H2O + NADP+ in the cytoplasm. trans-cinnamate,NADPH:oxygen oxidoreductase (4-hydroxylating), encoded by WP_003104713.1.
- 0.0079397 10-Formyltetrahydrofolate + 0.0079397 2-Demethylmenaquinone 8 + 0.0079397 5-Methyltetrahydrofolate + 0.0079397 acyl carrier protein + 0.0018061 Peptidoglycan polymer (n subunits) + 0.0079397 Adenosylcobalamin + 0.26756 L-alanine + 0.0079397 S-Adenosyl-L-methionine + 0.1934 L-arginine + 0.14833 L-asparagine + 0.14833 L-aspartate + 41.2914 ATP + 0.0079397 calcium(2+) + 0.0079397 Chloride + 0.0085871 cardiolipin (tetraoctadecanoyl, n-C18:0) + 0.0085871 cardiolipin (14-methyl-hexadecanoyl, anteiso-C17) + 0.0085871 cardiolipin (15-methyl-hexadecanoyl, iso-C17) + 0.0079397 CoA + 0.0079397 Co2+ + 0.025039 core oligosaccharide lipid A + 0.026124 CTP + 0.0079397 Cu2+ + 0.056954 L-cysteine + 0.0090279 dATP + 0.017841 dCTP + 0.017841 dGTP + DNA replication + 0.02504 dTDP-L-rhamnose + 0.0090279 dTTP + 0.0079397 FAD + 0.0079397 Fe2+ + 0.0079397 Fe3+ + 0.261 L-glutamine + 0.261 L-glutamate + 0.40933 Glycine + 0.0079397 Reduced glutathione + 0.042403 GTP + 41.257 H+ + 0.081948 L-histidine + 0.27043 L-isoleucine + 0.0079397 potassium + 0.02504 KDO(2)-lipid IV(A) with laurate + 0.34746 L-leucine + 0.3237 L-lysine + 0.1135 L-methionine + 0.0079397 magnesium + 0.0079397 Mn2+ + 0.0079397 Menaquinone 8 + 0.0079397 NAD+ + 0.0079397 NADP+ + 0.0085871 phosphatidylethanolamine (dioctadecanoyl, n-C18:0) + 0.0085871 Phosphatidylethanolamine (14-methyl-hexadecanoyl, anteiso-C17) + 0.0085871 Phosphatidylethanolamine (15-methyl-hexadecanoyl, iso-C17) + 0.0085871 Phosphatidylglycerol (dioctadecanoyl, n-C18:0) + 0.0085871 Phosphatidylglycerol (14-methyl-hexadecanoyl, anteiso-C17) + 0.0085871 Phosphatidylglycerol (15-methyl-hexadecanoyl, iso-C17) + 0.17619 L-phenylalanine + 0.0079397 Protoheme + 0.16103 L-proline + Protein biosynthesis + 0.0079397 Putrescine + 0.0079397 Pyridoxal 5-phosphate + 0.0079397 Ubiquinone-8 + 0.0079397 Riboflavin + RNA transcription + 0.21675 L-serine + 0.0079397 Siroheme + 0.0079397 sulfate + 0.0079397 Spermidine + 0.0079397 5,6,7,8-Tetrahydrofolate + 0.0079397 Thiamine diphosphate + 0.18684 L-threonine + 0.054496 L-tryptophan + 0.11104 L-tyrosine + 0.0018061 Undecaprenyl diphosphate + 0.028225 UTP + 0.30772 L-valine + 0.0079397 Zinc → 0.0072242 Peptidoglycan polymer (n-1 subunits) + 41.257 ADP + 0.0079397 apoprotein + Produced biomass + 0.0079397 Cobinamide + 0.0079397 5,6-Dimethylbenzimidazole + 45.354 H2O + 41.2491 phosphate + 0.18488 Diphosphate in the cytoplasm. bio1, no gene assigned.